One subsystem of SRR9205838.asm1 (Gibbons-Lab/2021_microbiome_course_data), a genome-scale metabolic model of an organism or community that the file does not name: 8 reactions and 2 genes.
The model file names no subsystems; reactions are grouped by the subsystem or pathway that their identifiers have in BiGG, VMH, KEGG or MetaCyc, so a group may be only a fragment of its pathway.

- H2O + NADH → (R)-NADHX in the cytosol. NADH hydratase, encoded by k141_101_137 (can also be spontaneous).
- Adenosine 5'-(3-{5-[(2S)-5-carbamoyl-2-hydroxy-3,4-dihydropyridin-1-yl]-5-deoxy-?-D-ribofuranosyl} dihydrogen diphosphate) ⇌ (R)-NADHX in the cytosol. NADHX epimerase, encoded by k141_101_24.
- H2O + NADH → Adenosine 5'-(3-{5-[(2S)-5-carbamoyl-2-hydroxy-3,4-dihydropyridin-1-yl]-5-deoxy-?-D-ribofuranosyl} dihydrogen diphosphate) in the cytosol. NADH hydratase, encoded by k141_101_137 (can also be spontaneous).
- ADP + Adenosine 5'-(3-{5-[(2S)-5-carbamoyl-2-hydroxy-3,4-dihydropyridin-1-yl]-5-deoxy-?-D-ribofuranosyl} dihydrogen diphosphate) → AMP + H+ + NADH + Phosphate in the cytosol. NADHX dehydratase, encoded by k141_101_24.
- H2O + NADPH → (R)-NADPHX in the cytosol. NADPH hydratase, encoded by k141_101_137 (can also be spontaneous).
- (R)-NADPHX ⇌ (S)-NADPHX in the cytosol. NADPHX epimerase, encoded by k141_101_24.
- ADP + (S)-NADPHX → AMP + H+ + NADPH + Phosphate in the cytosol. NADPHX dehydratase, encoded by k141_101_24.
- H2O + NADPH → (S)-NADPHX in the cytosol. NADPH hydratase, encoded by k141_101_137 (can also be spontaneous).

Subsystem: Metabolite Repair